Cell wall in an organism or community that the file does not name
Subsystem of 638 (emmaatlls/git_repository_emma), a genome-scale metabolic model of an organism or community that the file does not name. It holds 8 reactions and 1 gene.
The model file names no subsystems; reactions are grouped by the subsystem or pathway that their identifiers have in BiGG, VMH, KEGG or MetaCyc, so a group may be only a fragment of its pathway.

1. Lipoteichoic acid synthesis  n24   linked  glucose substituted
   2400 CDPglycerol + Diglucosyl 1 2 diacylglycerol + 2400 UDPglucose => 2400 CMP + 4800 H+ + Lipoteichoic acid n24 linked glucose substituted + 2400 UDP  (cytosol)

2. Lipoteichoic acid synthesis  n24   linked  N acetylglucosamine substituted
   2400 CDPglycerol + Diglucosyl 1 2 diacylglycerol + 2400 UDP-N-acetyl-D-glucosamine => 2400 CMP + 4800 H+ + Lipoteichoic acid n24 linked N acetyl D glucosamine + 2400 UDP  (cytosol)

3. Lipoteichoic acid synthesis  n24   unliked  D alanine substituted
   2400 D-Alanine + 2400 ATP + 2400 CDPglycerol + Diglucosyl 1 2 diacylglycerol + 2400 H2O => 2400 AMP + 2400 CMP + 4800 H+ + Lipoteichoic acid n24 linked D alanine substituted + 2400 Diphosphate  (cytosol)

4. Lipoteichoic acid synthesis  n24   linked  unsubstituted
   2400 CDPglycerol + Diglucosyl 1 2 diacylglycerol => 2400 CMP + 2400 H+ + Lipoteichoic acid n24 linked unsubstituted  (cytosol)

5. Peptidoglycan subunit synthesis
   Undecaprenyl-diphospho-N-acetylmuramoyl-(N-acetylglucosamine)-L-ala-D-glu-meso-2,6-diaminopimeloyl-D-ala-D-ala => H+ + Peptidoglycan subunit of Bacillus subtilis + Undecaprenyl diphosphate  (cytosol)

6. Glycerol teichoic acid  n45   unlinked  unsubstituted
   45 CDPglycerol + UDP-N-acetyl-D-glucosamine + UDP-N-acetyl-D-mannosamine => 45 CMP + Glycerol teichoic acid n45 unlinked unsubstituted + 46 H+ + UDP + UMP  (cytosol)
   Genes: PIEJJB_03387

7. Glycerol teichoic acid  n45   unlinked  D ala substituted
   45 D-Alanine + 45 ATP + 45 CDPglycerol + 45 H2O + UDP-N-acetyl-D-glucosamine + UDP-N-acetyl-D-mannosamine => 45 AMP + 45 CMP + Glycerol teichoic acid n45 unlinked D ala substituted + 91 H+ + 45 Diphosphate + UDP + UMP  (cytosol)
   Genes: PIEJJB_03387

8. Glycerol teichoic acid  n45   unlinked  glucose substituted
   45 CDPglycerol + H2O + UDP-N-acetyl-D-glucosamine + UDP-N-acetyl-D-mannosamine + 45 UDPglucose => 45 CMP + Glycerol teichoic acid n45 unlinked glucose substituted + 91 H+ + 46 UDP + UMP  (cytosol)
   Genes: PIEJJB_03387